1897034.0 (lanl/friendlyNets): Lipopolysaccharide biosynthesis
Organism: Firmicutes bacterium CAG:321_26_22
3 reactions and 2 genes.
The model file names no subsystems; reactions are grouped by the subsystem or pathway that their identifiers have in BiGG, VMH, KEGG or MetaCyc, so a group may be only a fragment of its pathway.

1. ATP:D-glycero-beta-D-manno-heptose 7-phosphate 1-phosphotransferase, EC 2.7.1.167
   D-Glycero-D-manno-heptose7-phosphate + ATP -> D-Glycero-D-manno-heptose1-7-bisphosphate + ADP + H+  (cytosol)
   Genes: OLA34114.1 or OLA34114.1

2. D-glycero-beta-D-manno-heptose 1,7-bisphosphate 7-phosphohydrolase, EC 3.1.3.82
   H2O + D-Glycero-D-manno-heptose1-7-bisphosphate -> D-Glycero-D-manno-heptose1-phosphate + Phosphate  (cytosol)
   Genes: OLA34113.1

3. ATP:D-glycero-beta-D-manno-heptose 1-phosphate adenylyltransferase, EC 2.7.7.70
   ATP + D-Glycero-D-manno-heptose1-phosphate -> ADP-D-glycero-D-manno-heptose + PPi  (cytosol)
   Genes: OLA34114.1 or OLA34114.1